A KEGG organism pathway
Organism: Mycobacterium sp. MS1601 (Prokaryotes > Bacteria > Actinomycetota > Mycobacterium)
Projected from a reference pathway through KEGG orthologs, so not all of it need apply to this organism.
Only part of this genome's gene assignments is listed here.

Interactions and regulation (reference wiring, genes placed by orthology)
* Key: -> activation, -| inhibition, => induced expression, =| repressed expression, --- binding, -+- dissociation, ..> indirect effect, -/- lost interaction, ... state change.
* Potassium cation -> BVC93_17295 [kdpD]
* Oxygen is linked to BVC93_06065 [prrB] (relation type not given)

Genes
* BVC93_24285: cytochrome d ubiquinol oxidase subunit II [K00426; EC 7.1.1.7]
* BVC93_06555: acetyl-CoA C-acetyltransferase [K00626; EC 2.3.1.9]
* BVC93_07705: acetyl-CoA C-acetyltransferase [K00626; EC 2.3.1.9]
* BVC93_08845: acetyl-CoA C-acetyltransferase [K00626; EC 2.3.1.9]
* BVC93_12630: acetyl-CoA C-acetyltransferase [K00626; EC 2.3.1.9]
* BVC93_13070: acetyl-CoA C-acetyltransferase [K00626; EC 2.3.1.9]
* BVC93_15485: acetyl-CoA C-acetyltransferase [K00626; EC 2.3.1.9]
* BVC93_17705: acetyl-CoA C-acetyltransferase [K00626; EC 2.3.1.9]
* BVC93_19135: acetyl-CoA C-acetyltransferase [K00626; EC 2.3.1.9]
* BVC93_19730: acetyl-CoA C-acetyltransferase [K00626; EC 2.3.1.9]
* BVC93_26450: acetyl-CoA C-acetyltransferase [K00626; EC 2.3.1.9]
* BVC93_30515: [protein-PII] uridylyltransferase [K00990; EC 2.7.7.59]
* BVC93_19705: glutaminase [K01425; EC 3.5.1.2]
* BVC93_03965: glutamine synthetase [K01915; EC 6.3.1.2]
* BVC93_14015: glutamine synthetase [K01915; EC 6.3.1.2]
* BVC93_20745: glutamine synthetase [K01915; EC 6.3.1.2]
* BVC93_20895: glutamine synthetase [K01915; EC 6.3.1.2]
* BVC93_22265: glutamine synthetase [K01915; EC 6.3.1.2]
* BVC93_22270: glutamine synthetase [K01915; EC 6.3.1.2]
* BVC93_22965: glutamine synthetase [K01915; EC 6.3.1.2]
* BVC93_22995: glutamine synthetase [K01915; EC 6.3.1.2]
* BVC93_26655: glutamine synthetase [K01915; EC 6.3.1.2]
* BVC93_27290: glutamine synthetase [K01915; EC 6.3.1.2]
* BVC93_30185: glutamine synthetase [K01915; EC 6.3.1.2]
* BVC93_28405: heme a synthase [K02259; EC 1.17.99.9]
* BVC93_00615: hydrogenase expression protein HypE [K06282; EC 1.12.99.6]
* BVC93_13720: zinc D-Ala-D-Ala carboxypeptidase [K07260; EC 3.4.17.14]
* BVC93_17295: histidine kinase [K07646; EC 2.7.13.3]
* BVC93_06065: two-component sensor histidine kinase [K07655; EC 2.7.13.3]
* BVC93_10215: C4-dicarboxylate transporter DctA [K11103]
* BVC93_26260: C4-dicarboxylate ABC transporter permease [K11690]
* BVC93_04690: low molecular weight phosphatase family protein [K25307; EC 3.1.3.48]
* BVC93_22830: protein tyrosine phosphatase [K25307; EC 3.1.3.48]

This pathway is Two-component system - Mycobacterium sp. MS1601.
KEGG pathway myw02020
Class: Environmental Information Processing > Signal transduction
